Protein export - Mycoplasmoides gallisepticum VA94_7994-1-7P
KEGG pathway mgv03060
Organism: Mycoplasmoides gallisepticum VA94_7994-1-7P (Prokaryotes > Bacteria > Mycoplasmatota > Mycoplasmoides)
The steps and any description are KEGG's general ones. This genome's genes are matched to them by orthology.
Class: Genetic Information Processing > Folding, sorting and degradation

The protein export is the active transport of proteins from the cytoplasm to the exterior of the cell, or to the periplasmic compartment in Gram-negative bacteria. The sec dependent pathway is the general protein export system that transports newly synthesized proteins into or across the cell membrane. The translocation channel is formed from a conserved trimeric membrane protein complex, called the Sec61/SecY complex. The twin-arginine translocation (Tat) pathway is another protein transport system that transports folded proteins in bacteria, archaea, and chloroplasts. Many Tat systems comprise three functionally different membrane proteins, TatA, TatB, and TatC, but TatA and TatE seem to have overlapping functions, with TatA having by far the more important role.

## Genes
  secY (HFMG94VAA_0454): preprotein translocase subunit secY [K03076]
  secE (HFMG94VAA_5021): preprotein translocase subunit SecE [K03073]
  HFMG94VAA_3541: putative preprotein translocase subunit SecG [K03075]
  HFMG94VAA_1576: conserved hypothetical membrane protein [K12257]
  yidC_oxaA (HFMG94VAA_0048): putative inner membrane protein translocase component YidC [K03217]
  secA (HFMG94VAA_0211): protein translocase subunit secA [K03070; EC 7.4.2.8]
  ffh (HFMG94VAA_2278): signal recognition particle protein Ffh [K03106; EC 3.6.5.4]
  ftsY (HFMG94VAA_1405): signal recognition particle receptor ftsY [K03110]
  lspA (HFMG94VAA_1785): Lipoprotein signal peptidase [K03101; EC 3.4.23.36]
